One subsystem of Pseudomonas putida KT2440 (brsynth/rptools), a genome-scale metabolic model of Pseudomonas putida KT2440: 3 reactions and 4 genes.

- D-glycerate + NAD(+) ⇌ H(+) + NADH + 3-hydroxypyruvate in the cytoplasm. R5B628301 (EC 1.1.1.26, 1.1.1.29, 1.1.1.81), encoded by Q88PT6_PSEPK.
- H2O + glycolaldehyde + NAD(+) → 2 H(+) + NADH + glycolate in the cytoplasm. RD4C00AA8 (EC 1.2.1.21), no gene assigned.
- glycolate + O2 → H2O2 + glyoxylate in the cytoplasm. R72045B55 (EC 1.1.3.15), encoded by Q88GH6_PSEPK and Q88GH7_PSEPK and Q88GH8_PSEPK.

Genes: Q88PT6_PSEPK, Q88GH6_PSEPK, Q88GH7_PSEPK, Q88GH8_PSEPK

Subsystem: seed:Glycolate, glyoxylate interconversions/Phosphoglycolate to Glyoxylate